One subsystem of Pseudomonas_aeruginosa_S86968_SEED_model (liaochen1988/Source_code_for_Pseudomonas_Metabolomics_Paper), a genome-scale metabolic model of Pseudomonas aeruginosa: 18 reactions and 26 genes.
The model file names no subsystems; reactions are grouped by the subsystem or pathway that their identifiers have in BiGG, VMH, KEGG or MetaCyc, so a group may be only a fragment of its pathway.

- H2O + N-Acetyl-L-aspartate <=> Acetate + L-Aspartate in the cytosol_0. N-Acetyl-L-aspartate amidohydrolase (EC 3.5.1.15), encoded by fig|287.6631.peg.5834.
- H2O + O2 + L-Aspartate => NH3 + H2O2 + Oxaloacetate in the cytosol_0. L-Aspartic acid:oxygen oxidoreductase (deaminating) (EC 1.4.3.16, 1.4.3.2), encoded by fig|287.6631.peg.4829.
- 2-Oxoglutarate + L-Aspartate <=> L-Glutamate + Oxaloacetate in the cytosol_0. L-Aspartate:2-oxoglutarate aminotransferase (EC 2.6.1.1), encoded by fig|287.6631.peg.295 or fig|287.6631.peg.819 or fig|287.6631.peg.4716 or fig|287.6631.peg.5894 or fig|287.6631.peg.6433.
- L-Glutamine + D-fructose-6-phosphate <=> L-Glutamate + D-Glucosamine phosphate in the cytosol_0. L glutamine D fructose 6 phosphate isomerase deaminating (EC 2.6.1.16), encoded by fig|287.6631.peg.2324.
- 2 H2O + NAD + 1-Pyrroline-5-carboxylate <=> NADH + L-Glutamate + H+ in the cytosol_0. S 1 pyrroline 5 carboxylate NAD oxidoreductase (EC 1.5.1.12), encoded by fig|287.6631.peg.4808.
- H2O + NAD + L-Glutamate <=> NADH + NH3 + 2-Oxoglutarate + H+ in the cytosol_0. L-Glutamate:NAD+ oxidoreductase (deaminating) (EC 1.4.1.2, 1.4.1.3, 1.4.1.4), encoded by fig|287.6631.peg.2062.
- 2-Oxoglutarate + GABA <=> L-Glutamate + 4-Oxobutanoate in the cytosol_0. 4-Aminobutanoate:2-oxoglutarate aminotransferase (EC 2.6.1.19), encoded by fig|287.6631.peg.293.
- ATP + NH3 + L-Glutamate => ADP + Phosphate + L-Glutamine + H+ in the cytosol_0. L-Glutamate:ammonia ligase (ADP-forming) (EC 6.3.1.2), encoded by fig|287.6631.peg.6045.
- H2O + ATP + L-Aspartate + L-Glutamine => PPi + AMP + L-Glutamate + 2 H+ + L-Asparagine in the cytosol_0. L-aspartate:L-glutamine amido-ligase (AMP-forming) (EC 6.3.5.4), encoded by fig|287.6631.peg.1650 or fig|287.6631.peg.1981 or fig|287.6631.peg.3254 or fig|287.6631.peg.64 or fig|287.6631.peg.5917.
- H2O + NADP + L-Glutamate <=> NADPH + NH3 + 2-Oxoglutarate + H+ in the cytosol_0. L-Glutamate:NADP+ oxidoreductase (deaminating) (EC 1.4.1.3, 1.4.1.4), encoded by fig|287.6631.peg.5450.
- NADP + 2 L-Glutamate <=> NADPH + 2-Oxoglutarate + L-Glutamine + H+ in the cytosol_0. L-Glutamate:NADP+ oxidoreductase (transaminating) (EC 1.4.1.13), encoded by fig|287.6631.peg.5961 and fig|287.6631.peg.5960.
- H2O + L-Glutamine => NH3 + L-Glutamate in the cytosol_0. L-Glutamine amidohydrolase (EC 3.5.1.2, 3.5.1.38, 6.3.5.4), encoded by fig|287.6631.peg.3743.
- H2O + NADP + 4-Oxobutanoate => NADPH + Succinate + 2 H+ in the cytosol_0. Succinate-semialdehyde:NADP+ oxidoreductase (EC 1.2.1.16, 1.2.1.79), encoded by fig|287.6631.peg.6073.
- H2O + NAD + 4-Oxobutanoate => NADH + Succinate + 2 H+ in the cytosol_0. Succinate-semialdehyde:NAD+ oxidoreductase (EC 1.2.1.16, 1.2.1.24), encoded by fig|287.6631.peg.6073.
- ATP + L-Aspartate + Citrulline <=> PPi + AMP + 2 H+ + L-Argininosuccinate in the cytosol_0. L-Citrulline:L-aspartate ligase (AMP-forming) (EC 6.3.4.5), encoded by fig|287.6631.peg.1549.
- L-Argininosuccinate <=> L-Arginine + Fumarate in the cytosol_0. 2 Nomega L argininosuccinate arginine lyase fumarate forming (EC 4.3.2.1), encoded by fig|287.6631.peg.6204.
- L-Aspartate <=> NH3 + Fumarate in the cytosol_0. L-Aspartate ammonia-lyase (EC 3.5.1.38, 4.3.1.1), encoded by fig|287.6631.peg.6430.
- H2O + 2 ATP + CO2 + NH3 <=> 2 ADP + Phosphate + 3 H+ + Carbamoylphosphate in the cytosol_0. Carbon dioxide ammonia ligase ADP forming carbamate phosphorylating (EC 6.3.4.16, 6.3.4.16-), encoded by fig|287.6631.peg.1428.

Subsystem: Alanine, aspartate and glutamate metabolism